formaldehyde oxidation I in Isoalcanivorax pacificus
Subsystem of Alcanivorax-pacificus (paromita98/RECONSTRUCTION-OF-GENOME-SCALE-METABOLIC-MODEL), a genome-scale metabolic model of Isoalcanivorax pacificus. It holds 7 reactions and 1 gene.

1. D-glucose-6-phosphate aldose-ketose-isomerase (rxn00558_c0), EC 5.3.1.9
   D-glucose-6-phosphate <=> D-fructose-6-phosphate  (cytosol)
   Genes: NZ_CP004387_1_2322326_2320737
   KEGG R00771; MetaNetX MNXR106678

2. beta-D-Glucose 6-phosphate ketol-isomerase (rxn02380_c0), EC 5.3.1.9
   beta-D-Glucose 6-phosphate <=> D-fructose-6-phosphate  (cytosol)
   Genes: NZ_CP004387_1_2322326_2320737

3. D-glucose-6-phosphate:NADP+ 1-oxidoreductase (rxn00604_c0), EC 1.1.1.49
   NADP + D-glucose-6-phosphate <=> H+ + NADPH + 6-phospho-D-glucono-1-5-lactone  (cytosol)
   KEGG R00835; MetaNetX MNXR99907

4. beta-D-Glucose-6-phosphate:NADP+ 1-oxoreductase (rxn01975_c0), EC 1.1.1.49
   NADP + beta-D-Glucose 6-phosphate <=> H+ + NADPH + 6-phospho-D-glucono-1-5-lactone  (cytosol)
   KEGG R02736; MetaNetX MNXR99903

5. D-glucose-6-phosphate:NADP+ 1-oxidoreductase (rxn15072_c0), EC 1.1.1.49
   NADP + 6-O-phosphonato-alpha-D-glucopyranose <=> H+ + NADPH + 6-phospho-D-glucono-1-5-lactone  (cytosol)

6. alpha-D-Glucose 6-phosphate ketol-isomerase (rxn01977_c0), EC 5.3.1.9
   D-glucose-6-phosphate <=> beta-D-Glucose 6-phosphate  (cytosol)
   Genes: NZ_CP004387_1_2322326_2320737

7. alpha-D-Glucose 6-phosphate ketol-isomerase (rxn15364_c0), EC 5.3.1.9
   6-O-phosphonato-alpha-D-glucopyranose <=> 6-O-phosphonato-beta-D-fructofuranose  (cytosol)
   Genes: NZ_CP004387_1_2322326_2320737